iCBI665 (debolina27/UCYN-A-symbiosis-metabolic-modeling), a genome-scale metabolic model of an organism or community that the file does not name: subsystems with one or two reactions
The model file names no subsystems; reactions are grouped by the subsystem or pathway that their identifiers have in BiGG, VMH, KEGG or MetaCyc, so a group may be only a fragment of its pathway.

- UDP-galactose + Undecaprenylphosphate ⇌ UMP + alpha-D-Galactosyl-diphosphoundecaprenol in the cytosol. UDP galactose:undecaprenyl-phosphate galactose phosphotransferase (EC 2.7.8.6), encoded by UCYN_03820.
Subsystem: succinoglycan biosynthesis

- beta-Alanine + ATP + Pantoate → PPi + PAN + AMP + H+ in the cytosol. (R)-Pantoate:beta-alanine ligase (AMP-forming) (EC 6.3.2.1), encoded by UCYN_03860.
Subsystem: beta-Alanine metabolism

- Dolichyl phosphate + GDP-mannose ⇌ GDP + Dolichyl phosphate D-mannose in the cytosol. GDPmannose:dolichyl-phosphate O-beta-D-mannosyltransferase (EC 2.4.1.83), encoded by UCYN_12200.
Subsystem: N-Glycan biosynthesis

- Supraene → Diploptene in the cytosol. squalene mutase (cyclizing) (EC 5.4.99.17), encoded by UCYN_09140.
- H2O + Supraene → 22-Hopanol in the cytosol. squalene mutase (cyclizing) (EC 4.2.1.129), encoded by UCYN_09140.
Subsystem: Sesquiterpenoid and triterpenoid biosynthesis

- D-fructose-1,6-bisphosphate ⇌ Glycerone-phosphate + Glyceraldehyde3-phosphate in the cytosol. D-Fructose-1,6-bisphosphate D-glyceraldehyde-3-phosphate-lyase (EC 4.1.2.13), encoded by UCYN_03870.
Subsystem: Methane metabolism

- D-fructose-6-phosphate + Glyceraldehyde3-phosphate ⇌ D-Erythrose4-phosphate + D-Xylulose5-phosphate in the cytosol. D-Fructose 6-phosphate:D-glyceraldehyde-3-phosphate glycolaldehyde (EC 2.2.1.1), encoded by UCYN_07010.
- Sedoheptulose 1,7-bisphosphate ⇌ D-Erythrose4-phosphate + Glycerone-phosphate in the cytosol. Sedoheptulose 1,7-bisphosphate D-glyceraldehyde-3-phosphate-lyase (EC 4.1.2.-, 4.1.2.13), encoded by UCYN_03870.
Subsystem: Carbon fixation in photosynthetic organisms

- BIOT + H+ + ATP → PPi + Biotinyl-5-AMP in the cytosol. Biotin:CoA ligase (AMP-forming) (EC 6.2.1.11, 6.3.4.10, 6.3.4.11), encoded by UCYN_00560.
- CO2 + ATP + 7-8-Diaminononanoate → Phosphate + ADP + Dethiobiotin + 3 H+ in the cytosol. 7,8-Diaminononanoate:carbon-dioxide cyclo-ligase (EC 6.3.3.3), encoded by UCYN_05330.
Subsystem: Biotin metabolism

- NH3 [plastid] ⇌ NH3 [cytosol]. ammonium transport via diffusion, encoded by UCYN_10150.
Subsystem: Transport, extracellular

- Arsenite [cytosol] + H2O [cytosol] + ATP [cytosol] → Phosphate [cytosol] + ADP [cytosol] + H+ [cytosol] + Arsenite [plastid]. arsenite efflux via ATP hydrolysis (periplasm) (EC 3.6.3.16, 7.3.2.h), encoded by UCYN_12130.
Subsystem: arsenate detoxification IV (mycothiol)

- FMNH2 + NAD ⇌ H+ + FMN + NADH in the cytosol. FMNH2:NAD+ oxidoreductase (EC 1.5.1.-, 1.5.1.29, 1.5.1.39), encoded by UCYN_08420 and UCYN_03270.
Subsystem: Butirosin and neomycin biosynthesis

- N2 + 16 H2O + 16 ATP + 8 Reduced ferredoxin_c → 8 Oxidized ferredoxin_c + 16 Phosphate + 16 ADP + H2 + 6 H+ + 2 NH3 in the cytosol. reduced ferredoxin:dinitrogen oxidoreductase (ATP-hydrolysing) (EC 1.18.6.1), encoded by UCYN_06160 and UCYN_06140 and UCYN_06150.
Subsystem: Nitrogen metabolism

- L-Glutamine + 2-Oxoglutarate + 2 Reduced ferredoxin_c + 2 H+ → 2 Oxidized ferredoxin_c + 2 L-Glutamate in the cytosol. L-Glutamate:ferredoxin oxidoreductase (transaminating) (EC 1.4.7.1), encoded by UCYN_03690.
- NAD + Glycine + Tetrahydrofolate → CO2 + 5-10-Methylenetetrahydrofolate + NADH + NH3 in the cytosol. glycine synthase (EC 1.4.4.2, 1.8.1.4, 2.1.2.10), encoded by UCYN_05950 and UCYN_04750 and UCYN_04240 and UCYN_11620.
Subsystem: Glyoxylate and dicarboxylate metabolism

- H2O + GM2 → GM3 + N-Acetyl-D-chondrosamine in the cytosol. N-Acetyl-D-galactosaminyl-(N-acetylneuraminyl)-D-galactosyl-D- (EC 3.2.1.52), encoded by UCYN_02070.
Subsystem: Glycosphingolipid biosynthesis - ganglio series

- 2-C-methyl-D-erythritol2-4-cyclodiphosphate + NADH → 1-Hydroxy-2-methyl-2-butenyl 4-diphosphate + H2O + NAD in the cytosol. 2C-methyl-D-erythritol 2,4 cyclodiphosphate dehydratase, encoded by UCYN_06810.
Subsystem: Polyprenyl Metabolism

- H2O + Ala-Ala → 2 D-Alanine in the cytosol. D-Ala-D-Ala dipeptidase (EC 3.4.13.22, 3.4.17.14), encoded by UCYN_08040.
Subsystem: vancomycin resistance I

- L-Alanine ⇌ D-Alanine in the cytosol. L-Alanine racemase (EC 5.1.1.1), encoded by UCYN_11280.
- 2 D-Alanine + ATP ⇌ Phosphate + Ala-Ala + ADP + H+ in the cytosol. D-AlanineD-Alanine ligase (ADP-forming) (EC 6.3.2.4), encoded by UCYN_03780.
Subsystem: D-Alanine metabolism

- L-Lysine + H+ → CO2 + Cadaverine in the cytosol. L-Lysine carboxy-lyase (EC 4.1.1.18), encoded by UCYN_03410.
Subsystem: Lysine degradation

- Glucose-1-phosphate + H+ + ATP → PPi + ADPglucose in the cytosol. ATP:alpha-D-glucose-1-phosphate adenyltransferase (EC 2.7.7.27), encoded by UCYN_08010.
- Glucose-1-phosphate + CTP → PPi + CDP-glucose in the cytosol. CTP:alpha-D-glucose-1-phosphate cytidylyltransferase (EC 2.7.7.33), encoded by UCYN_11560.
Subsystem: Starch and sucrose metabolism

- Glucose-1-phosphate + H+ + UTP ⇌ PPi + UDP-glucose in the cytosol. UTP:alpha-D-glucose-1-phosphate uridylyltransferase (EC 2.7.7.9), encoded by UCYN_11560.
- 2 NAD + H2O + UDP-glucose ⇌ UDPglucuronate + 3 H+ + 2 NADH in the cytosol. UDPglucose:NAD+ oxidoreductase (EC 1.1.1.22), encoded by UCYN_11770.
Subsystem: Pentose and glucuronate interconversions

- UDP-glucose ⇌ UDP-galactose in the cytosol. UDPglucose 4-epimerase (EC 5.1.3.2), encoded by UCYN_08800.
Subsystem: Galactose metabolism

- H2CO3 + 2 ATP + NH3 → Phosphate + 2 ADP + Carbamoylphosphate + H+ in the cytosol. carbamoyl-phosphate synthase (EC 6.3.4.16, 6.3.5.5), encoded by UCYN_05180 and UCYN_01900.
Subsystem: UREA CYCLE

- PPi + H2O → 2 Phosphate + H+ in the cytosol. Pyrophosphate phosphohydrolase (EC 3.6.1.1), encoded by UCYN_03910.
Subsystem: (aminomethyl)phosphonate degradation

- Acetyl-CoA + H2O + 3-Methyl-2-oxobutanoate → CoA + 2-Isopropylmalate + H+ in the cytosol. 3-Carboxy-3-hydroxy-4-methylpentanoate 3-methyl-2-oxobutanoate-lyase (EC 2.3.3.13, 4.1.3.12), encoded by UCYN_06080.
- Acetyl-CoA + H2O + Pyruvate → Citramalate + CoA + H+ in the cytosol. Citramalate synthase (EC 2.3.1.182), encoded by UCYN_06080.
Subsystem: Valine, leucine and isoleucine biosynthesis

- L-Threonine phosphate + H+ → CO2 + (R)-1-Aminopropan-2-yl phosphate in the cytosol. threonine-phosphate decarboxylase, encoded by UCYN_03030.
Subsystem: Vitamin B12 metabolism

- D-Glyceraldehyde + NAD + H2O → 2 H+ + Glycerate + NADH in the cytosol. D-Glyceraldehyde:NAD+ oxidoreductase (EC 1.2.1.3), encoded by UCYN_10920.
- Glycerol + NAD ⇌ H+ + Glycerone + NADH in the cytosol. Glycerol:NAD+ oxidoreductase (EC 1.1.1.6), encoded by UCYN_03890.
Subsystem: Glycerolipid metabolism

- Propionate + CoA + ATP → PPi + AMP + Propionyl-CoA in the cytosol. Propanoate:CoA ligase (AMP-forming) (EC 6.2.1.1, 6.2.1.17), encoded by UCYN_07460.
Subsystem: beta-alanine biosynthesis II

- 2-Oxoglutarate + L-Phenylalanine ⇌ L-Glutamate + Phenylpyruvate in the cytosol. L-Phenylalanine:2-oxoglutarate aminotransferase (EC 2.6.1.1, 2.6.1.5, 2.6.1.57), encoded by UCYN_01480.
Subsystem: Phenylalanine metabolism

- NADPH + 2 Farnesyldiphosphate + H+ → 2 PPi + NADP + Supraene in the cytosol. Squalene synthase (EC 2.5.1.21), encoded by UCYN_07200.
Subsystem: superpathway of ergosterol biosynthesis I

- ddca + CoA + ATP + H+ → PPi + AMP + Lauroyl-CoA in the cytosol. fatty-acid--CoA ligase (dodecanoate), peroxisomal (EC 6.2.1.3), encoded by UCYN_01980.
Subsystem: superpathway of fatty acid biosynthesis II (plant)

- H+ + CoA + ATP + Decanoate → PPi + AMP + Decanoyl-CoA in the cytosol. fatty-acid--CoA ligase (decanoate), peroxisomal (EC 6.2.1.3), encoded by UCYN_01980.
Subsystem: fatty acid salvage

- 3-phosphoadenylylsulfate + trdrd → Adenosine 3-5-bisphosphate + trdox + Sulfite + 2 H+ in the cytosol. adenosine 3',5'-bisphosphate,sulfite:oxidized-thioredoxin oxidoreductase (EC 1.8.4.8), encoded by UCYN_09300.
Subsystem: Sulfur metabolism

- H2O + Penam → H+ + Penicilloic acid in the cytosol. Penicillin hydrolase (EC 3.5.2.6), encoded by UCYN_12350 and UCYN_04730.
Subsystem: Penicillin and cephalosporin biosynthesis

- CoA + ocdca + ATP + H+ → PPi + AMP + strcoa in the cytosol. fatty-acid--CoA ligase (octadecanoate) (EC 6.2.1.3), encoded by UCYN_01980.
- CoA + ATP + H+ + Myristic acid → PPi + AMP + Myristoyl-CoA in the cytosol. fatty-acid--CoA ligase (tetradecanoate) (EC 6.2.1.3), encoded by UCYN_01980.
Subsystem: long-chain fatty acid activation

- octanoate + CoA + ATP + H+ → PPi + AMP + Octanoyl-CoA in the cytosol. fatty-acid--CoA ligase (octanoate), peroxisomal (EC 6.2.1.3), encoded by UCYN_01980.
Subsystem: octane oxidation

- 5-10-Methenyltetrahydrofolate + H2O → H+ + 5-Formyltetrahydrofolate in the cytosol. S-Aminomethyldihydrolipoylprotein:(6S)-tetrahydrofolate (EC 2.1.2.10), encoded by UCYN_11620.
Subsystem: One carbon pool by folate

- GTP + H2O → H+ + 7,8-Dihydroneopterin 3'-triphosphate + Formate in the cytosol. GTP cyclohydrolase I (EC 3.5.4.16), encoded by UCYN_06570.
Subsystem: superpathway of chorismate metabolism

- L-Aspartate4-semialdehyde + Pyruvate → Dihydrodipicolinate + 2 H2O + H+ in the cytosol. L-Aspartate-4-semialdehyde hydro-lyase (adding pyruvate and (EC 4.2.1.52), encoded by UCYN_00330.
Subsystem: L-lysine biosynthesis I

- NADP + D-glucose-6-phosphate ⇌ NADPH + H+ + 6-phospho-D-glucono-1-5-lactone in the cytosol. D-Glucose-6-phosphate:NADP+ 1-oxoreductase (EC 1.1.1.363, 1.1.1.49), encoded by UCYN_11980.
Subsystem: pentose phosphate pathway (oxidative branch) I

- D-glucose-6-phosphate + UDP-glucose → Trehalose 6-phosphate + H+ + UDP in the cytosol. UDPglucose:D-glucose-6-phosphate 1-alpha-D-glucosyltransferase (EC 2.4.1.15), encoded by UCYN_04620.
Subsystem: trehalose biosynthesis I

- 2 NADPH + 6-Pyruvoyltetrahydropterin + 2 H+ → 2 NADP + Tetrahydrobiopterin in the cytosol. rxn11742 (EC 1.1.1.153), encoded by UCYN_06580.
Subsystem: erythro-tetrahydrobiopterin biosynthesis I

- UDP-N-acetyl-D-mannosamine + Undecaprenyl diphospho N-acetyl-glucosamine ⇌ N-Acetyl-beta-D-mannosaminyl-1,4-N-acetyl-D- glucosaminyldiphosphoundecaprenol + UDP in the cytosol. UDP-N-acetyl-D-mannosamine:N-acetyl-beta-D- (EC 2.4.1.187), encoded by UCYN_08220.
Subsystem: poly(ribitol phosphate) wall teichoic acid biosynthesis I (B. subtilis)

- Farnesyldiphosphate + Isopentenyldiphosphate → PPi + trans,trans,cis-Geranylgeranyl diphosphate in the cytosol. Farnesyl diphosphate:Isopentenyl diphosphate farnesyl transferase (EC 2.5.1.-), encoded by UCYN_03140.
Subsystem: rubber biosynthesis